AGORA2 Escherichia coli ARS4 2123: Cell wall biosynthesis
Organism: Escherichia coli ARS4 2123
39 reactions and 37 genes.

- CMP + 2 H+ + Plasmenylethanolamine <=> 1-Alkenyl-2-acylglycerol + CDP-ethanolamine(1-) in the cytosol. R07384, encoded by ECARS42123_RS22320 or WP_000964131.1.
- Ethanolamine => Acetaldehyde + Ammonium in the cytosol. Ethanolamine ammonia-lyase (EC 4.3.1.7), encoded by (ECARS42123_RS10075 or WP_000769961.1) or (WP_000372361.1 or ECARS42123_RS10080) or (ECARS42123_RS16635 or WP_000423753.1).
- Ethanolamine + phosphate => (2-Aminoethyl)phosphonate + Hydrogen peroxide in the cytosol. Ethanolamine phosphorylase (EC 4.99.1.-), encoded by ECARS42123_RS05700.
- Acetyl-CoA + D-Glucosamine 1-phosphate => N-Acetyl-D-glucosamine 1-phosphate + CoA + H+ in the cytosol. glucosamine-1-phosphate N-acetyltransferase (EC 2.3.1.157), encoded by 1005563.3.4124_5_4.peg.
- ATP + Ammonium + Undecaprenyl-diphospho-N-acetylmuramoyl-(N-acetylglucosamine)-L-alanyl-D-glutamyl-L-lysyl-D-alanyl-D-alanine => ADP + H+ + phosphate + Undecaprenyl-diphospho-N-acetylmuramoyl-(N-acetylglucosamine)-L-alanyl-D-glutaminyl-L-lysyl-D-alanyl-D-alanine in the cytosol. glutamine synthetase (uaaAgld) (EC 6.3.1.2), encoded by ECARS42123_RS03200.
- 3-hydroxyadipyl-CoA + NAD+ => 2 H+ + NADH + 3-Oxoadipyl-CoA in the cytosol. 3-hydroxybutyryl-CoA dehydrogenase (EC 1.1.1.157), no gene assigned.
- Glycerol 3-phosphate + fa6coa,Iso-C16:0 CoA Isohexadecanoyl-CoA <=> 1-hexadecanoyl-sn-glycerol 3-phosphate + CoA in the cytosol. Hexadecanoyl(palmitoyl)-glycerol-3-phosphate O-acyltransferase, encoded by (ECARS42123_RS02365 or WP_001272795.1) or (ECARS42123_RS16835 and ECARS42123_RS07015).
- D-Glucosamine 1-phosphate <=> D-Glucosamine 6-phosphate in the cytosol. phosphoglucosamine mutase (EC 5.4.2.10), encoded by 1005563.3.3536_3.peg.
- Glycerol 3-phosphate + Stearoyl-CoA (n-C18:0CoA) => 1-octadecanoyl-sn-glycerol 3-phosphate + CoA in the cytosol. Stearoyl-glycerol-3-phosphate O-acyltransferase, encoded by (ECARS42123_RS02365 or WP_001272795.1) or (ECARS42123_RS07015 and ECARS42123_RS16835).
- Glycerol 3-phosphate + Tetradecanoyl-CoA (n-C14:0CoA) <=> 1-tetradecanoyl-sn-glycerol 3-phosphate + CoA in the cytosol. Tetradecanoyl-CoA(myristoyl)-glycerol-3-phosphate O-acyltransferase, encoded by (ECARS42123_RS02365 or WP_001272795.1) or (ECARS42123_RS16835 and ECARS42123_RS07015).
- dTDP-4-dehydro-6-deoxy-alpha-D-glucose(2-) + L-glutamate => 2-Oxoglutarate + dTDP-4-amino-4,6-dideoxy-D-galactose in the cytosol. dTDP-4-amino-4,6-dideoxy-D-glucose transaminase (EC 2.6.1.59), encoded by ECARS42123_RS03570.
- Acetyl-CoA + dTDP-4-amino-4,6-dideoxy-D-galactose => CoA + dTDP-4-acetamido-4,6-dideoxy-D-galactose + H+ in the cytosol. dTDP-4-amino-4,6-dideoxy-D-glucose acetyltransferase (EC 2.3.1.210), encoded by ECARS42123_RS03575.
- dTDP-4-dehydro-6-deoxy-alpha-D-glucose(2-) => dTDP-4-dehydro-6-deoxy-L-mannose(2-) in the cytosol. DTDP-4-Dehydrorhamnose 3, 5-Epimerase (EC 5.1.3.13), no gene assigned.
- Myristoyllipoteichoic acid (n=24), linked, unsubstituted + 24 UDP-N-acetyl-alpha-D-glucosamine(2-) <=> 24 H+ + Myristoyllipoteichoic acid (n=24), linked, N-acetyl-D-glucosamine + 24 UDP in the cytosol. myristoyl-lipoteichoic acid synthesis (n=24), linked, N-acetylglucosamine substituted (EC 2.7.8.-), encoded by ECARS42123_RS03605.
- Palmitoyllipoteichoic acid (n=24), linked, unsubstituted + 24 UDP-N-acetyl-alpha-D-glucosamine(2-) <=> 24 H+ + Palmitoyllipoteichoic acid (n=24), linked, N-acetyl-D-glucosamine + 24 UDP in the cytosol. palmitoyl-lipoteichoic acid synthesis (n=24), linked, N-acetylglucosamine substituted (EC 2.7.8.-), encoded by ECARS42123_RS03605.
- Stearoyllipoteichoic acid (n=24), linked, unsubstituted + 24 UDP-N-acetyl-alpha-D-glucosamine(2-) <=> 24 H+ + Stearoyllipoteichoic acid (n=24), linked, N-acetyl-D-glucosamine + 24 UDP in the cytosol. stearoyl-lipoteichoic acid synthesis (n=24), linked, N-acetylglucosamine substituted (EC 2.7.8.-), encoded by ECARS42123_RS03605.
- Anteisopentadecanoyllipoteichoic acid (n=24), linked, unsubstituted + 24 UDP-N-acetyl-alpha-D-glucosamine(2-) <=> Anteisopentadecanoyllipoteichoic acid (n=24), linked, N-acetyl-D-glucosamine + 24 H+ + 24 UDP in the cytosol. anteisopentadecanoyl-lipoteichoic acid synthesis (n=24), linked, N-acetylglucosamine substituted (EC 2.7.8.-), encoded by ECARS42123_RS03605.
- Anteisoheptadecanoyllipoteichoic acid (n=24), linked, unsubstituted + 24 UDP-N-acetyl-alpha-D-glucosamine(2-) <=> Anteisoheptadecanoyllipoteichoic acid (n=24), linked, N-acetyl-D-glucosamine + 24 H+ + 24 UDP in the cytosol. anteisoheptadecanoyl-lipoteichoic acid synthesis (n=24), linked, N-acetylglucosamine substituted (EC 2.7.8.-), encoded by ECARS42123_RS03605.
- Isotetradecanoyllipoteichoic acid (n=24), linked, unsubstituted + 24 UDP-N-acetyl-alpha-D-glucosamine(2-) <=> 24 H+ + Isotetradecanoyllipoteichoic acid (n=24), linked, N-acetyl-D-glucosamine + 24 UDP in the cytosol. isotetradecanoyl-lipoteichoic acid synthesis (n=24), linked, N-acetylglucosamine substituted (EC 2.7.8.-), encoded by ECARS42123_RS03605.
- Isopentadecanoyllipoteichoic acid (n=24), linked, unsubstituted + 24 UDP-N-acetyl-alpha-D-glucosamine(2-) <=> 24 H+ + Isopentadecanoyllipoteichoic acid (n=24), linked, N-acetyl-D-glucosamine + 24 UDP in the cytosol. isopentadecanoyl-lipoteichoic acid synthesis (n=24), linked, N-acetylglucosamine substituted (EC 2.7.8.-), encoded by ECARS42123_RS03605.
- Isohexadecanoyllipoteichoic acid (n=24), linked, unsubstituted + 24 UDP-N-acetyl-alpha-D-glucosamine(2-) <=> 24 H+ + Isohexadecanoyllipoteichoic acid (n=24), linked, N-acetyl-D-glucosamine + 24 UDP in the cytosol. isohexadecanoyl-lipoteichoic acid synthesis (n=24), linked, N-acetylglucosamine substituted (EC 2.7.8.-), encoded by ECARS42123_RS03605.
- Isoheptadecanoyllipoteichoic acid (n=24), linked, unsubstituted + 24 UDP-N-acetyl-alpha-D-glucosamine(2-) <=> 24 H+ + Isoheptadecanoyllipoteichoic acid (n=24), linked, N-acetyl-D-glucosamine + 24 UDP in the cytosol. isoheptadecanoyl-lipoteichoic acid synthesis (n=24), linked, N-acetylglucosamine substituted (EC 2.7.8.-), encoded by ECARS42123_RS03605.
- H+ + NADPH + UDP-N-acetyl-3-O-(1-carboxyvinyl)-D-glucosamine => NADP+ + UDP-N-acetylmuramate in the cytosol. UDP-N-acetylenolpyruvoylglucosamine reductase (EC 1.1.1.158), encoded by ECARS42123_RS02705 or WP_001016654.1.
- L-alanine + ATP + UDP-N-acetylmuramate => ADP + H+ + phosphate + UDP-N-acetylmuramoyl-L-alanine in the cytosol. UDP-N-acetylmuramoyl-L-alanine synthetase (EC 6.3.2.8), encoded by ECARS42123_RS22300 or (WP_000044838.1 or WP_000919226.1).
- ATP + D-Glutamate + UDP-N-acetylmuramoyl-L-alanine => ADP + H+ + phosphate + UDP-N-acetylmuramoyl-L-alanyl-D-glutamate in the cytosol. UDP-N-acetylmuramoyl-L-alanyl-D-glutamate synthetase (EC 6.3.2.9), encoded by ECARS42123_RS22315.
- ATP + L-lysine + UDP-N-acetylmuramoyl-L-alanyl-D-glutamate <=> ADP + H+ + phosphate + UDP-N-acetylmuramoyl-L-alanyl-alpha-D-glutamyl-L-lysine in the cytosol. UDP-N-acetylmuramoyl-L-alanyl-D-glutamate:L-lysine ligase, encoded by ECARS42123_RS07915 or WP_001816240.1.
- meso-2,6-Diaminoheptanedioate + ATP + UDP-N-acetylmuramoyl-L-alanyl-D-glutamate => ADP + H+ + phosphate + UDP-N-acetylmuramoyl-L-alanyl-D-gamma-glutamyl-meso-2,6-diaminopimelate in the cytosol. UDP-N-acetylmuramoyl-L-alanyl-D-glutamyl-meso-2,6-diaminopimelate synthetase (EC 6.3.2.13), encoded by ECARS42123_RS22330.
- D-Alanyl-D-alanine + ATP + UDP-N-acetylmuramoyl-L-alanyl-D-gamma-glutamyl-meso-2,6-diaminopimelate => ADP + H+ + phosphate + UDP-N-acetylmuramoyl-L-alanyl-D-glutamyl-meso-2,6-diaminopimeloyl-D-alanyl-D-alanine in the cytosol. UDP-N-acetylmuramoyl-L-alanyl-D-glutamyl-meso-2,6-diaminopimeloyl-D-alanyl-D-alanine synthetase (EC 6.3.2.15), no gene assigned.
- Undecaprenyl phosphate + UDP-N-acetylmuramoyl-L-alanyl-D-glutamyl-meso-2,6-diaminopimeloyl-D-alanyl-D-alanine => Undecaprenyl-diphospho-N-acetylmuramoyl-L-alanyl-D-glutamyl-meso-2,6-diaminopimeloyl-D-alanyl-D-alanine + UMP in the cytosol. phospho-N-acetylmuramoyl-pentapeptide-transferase (meso-2,6-diaminopimelate) (EC 2.7.8.13), encoded by WP_000964131.1 or ECARS42123_RS22320.
- UDP-N-acetyl-alpha-D-glucosamine(2-) + Undecaprenyl-diphospho-N-acetylmuramoyl-L-alanyl-D-glutamyl-meso-2,6-diaminopimeloyl-D-alanyl-D-alanine => H+ + Undecaprenyl-diphospho-N-acetylmuramoyl-(N-acetylglucosamine)-L-ala-D-glu-meso-2,6-diaminopimeloyl-D-ala-D-ala + UDP in the cytosol. UDP-N-acetylglucosamine-N-acetylmuramyl-(pentapeptide)pyrophosphoryl-undecaprenol N-acetylglucosamine transferase (EC 2.4.1.227), encoded by WP_000016564.1 or ECARS42123_RS22305.
- ATP + Ammonium + Undecaprenyl-diphospho-N-acetylmuramoyl-(N-acetylglucosamine)-L-ala-D-glu-meso-2,6-diaminopimeloyl-D-ala-D-ala => ADP + H+ + phosphate + Undecaprenyl-diphospho-N-acetylmuramoyl-(N-acetylglucosamine)-L-alanyl-D-glutaminyl-meso-2,6-diaminopimeloyl-D-alanyl-D-alanine in the cytosol. glutamine synthetase (uaagmda) (EC 6.3.1.2), encoded by ECARS42123_RS03200.
- Peptidoglycan polymer (n-1 subunits) + H+ + Undecaprenyl-diphospho-N-acetylmuramoyl-(N-acetylglucosamine)-L-ala-D-glu-meso-2,6-diaminopimeloyl-D-ala-D-ala => Peptidoglycan polymer (n subunits) + CO2 + Undecaprenyl diphosphate in the cytosol. Peptidoglycan subunit synthesis, encoded by ECARS42123_RS22035 or ECARS42123_RS05595.
- H2O + Undecaprenyl diphosphate => H+ + phosphate + Undecaprenyl phosphate in the cytosol. undecaprenyl-diphosphatase (EC 3.6.1.27), encoded by WP_001305111.1 or WP_000892317.1 or ECARS42123_RS07025.
- UDP-N-acetyl-alpha-D-glucosamine(2-) + Undecaprenyl phosphate => UMP + Undecaprenyl diphospho N-acetyl-glucosamine in the cytosol. UDP-N-acetylglucosamine:undecaprenylphosphate N-acetylglucosamine -1-phosphate transferase (EC 2.7.8.33), encoded by ECARS42123_RS03605.
- UDP-N-acetylmuramoyl-L-alanyl-gamma-D-glutamyl-L-lysyl-D-alanyl-D-alanine + Undecaprenyl phosphate => Undecaprenyl-diphospho-N-acetylmuramoyl-L-alanyl-gamma-D-glutamyl-L-lysyl-D-alanyl-D-alanine + UMP in the cytosol. phospho-N-acetylmuramoyl-pentapeptide-transferase (gamma-glutamate) (EC 2.7.8.13), encoded by ECARS42123_RS22320 or WP_000964131.1.
- Undecaprenyl-diphospho-N-acetylmuramoyl-L-alanyl-gamma-D-glutamyl-L-lysyl-D-alanyl-D-alanine + UDP-N-acetyl-alpha-D-glucosamine(2-) => H+ + Undecaprenyl-diphospho-N-acetylmuramoyl-(N-acetylglucosamine)-L-alanyl-gamma-D-glutamyl-L-lysyl-D-alanyl-D-alanine + UDP in the cytosol. UDP-N-acetylglucosamine-N-acetylmuramyl-(pentapeptide)pyrophosphoryl-undecaprenol N-acetylglucosamine transferase (EC 2.4.1.227), encoded by WP_000016564.1 or ECARS42123_RS22305.
- ATP + Ammonium + Undecaprenyl-diphospho-N-acetylmuramoyl-(N-acetylglucosamine)-L-alanyl-gamma-D-glutamyl-L-lysyl-D-alanyl-D-alanine => ADP + H+ + phosphate + Undecaprenyl-diphospho-N-acetylmuramoyl-(N-acetylglucosamine)-L-alanyl-D-isoglutaminyl-L-lysyl-D-alanyl-D-alanine in the cytosol. glutamine synthetase (uaaGgla) (EC 6.3.1.2), encoded by ECARS42123_RS03200.
- Farnesyl diphosphate + 8 Isopentenyl diphosphate => 8 Diphosphate + Undecaprenyl diphosphate in the cytosol. Undecaprenyl diphosphate synthase (EC 2.5.1.31), encoded by ECARS42123_RS21905.
- 2-Octaprenyl-6-methoxy-1,4-benzoquinone + S-Adenosyl-L-methionine => 2-Octaprenyl-3-methyl-6-methoxy-1,4-benzoquinone + S-Adenosyl-L-homocysteine + H+ in the cytosol. URFGTT (EC 2.1.1.-), encoded by 1005563.3.4220_13.peg.